One subsystem of blankName (saracardoso/Metabolic_Models), a genome-scale metabolic model of Homo sapiens: 63 reactions and 99 genes.

reaction | equation | compartment | EC | gene rule | PMID
MAR06632 | NADP+ + retinol => H+ + NADPH + retinal | endoplasmic reticulum | 1.1.1.300 | RDH11 or DHRS9 or RDH8 or RDH10 or RDH12 or DHRS3 | - Closed in the default model.
MAR06647 | H2O + NAD+ + retinal => 2 H+ + NADH + retinoate | endoplasmic reticulum | 1.2.1.36 | ALDH1A2 or ALDH1A1 | - Closed in the default model.
MAR06658 | H+ + NADPH + O2 + retinoate => 18-hydroxy-all-trans-retinoate + H2O + NADP+ | endoplasmic reticulum | 1.14.14.1 | CYP3A43 or CYP2D6 or CYP3A5 or CYP2C18 or CYP2E1 or CYP2J2 or CYP19A1 or CYP1B1 or CYP2C9 or CYP2C8 or CYP1A1 or CYP1A2 or CYP4B1 or CYP2U1 or CYP3A4 or CYP3A7 or CYP2C19 or CYP2S1 or CYP4F11 or CYP4Z1 or CYP4F12 or CYP4X1 or CYP4F8 or CYP2B6 or CYP2F1 or CYP2A13 or CYP2A7 or CYP2A6 | 12091498, 10823918
MAR06660 | 9-cis-retinoate <=> retinoate | endoplasmic reticulum | - | - | 9647871
MAR06662 | 13-cis-retinoate <=> retinoate | endoplasmic reticulum | - | - | 9647871
MAR06701 | H+ + NADPH + O2 + retinoate => 4-hydroxy-all-trans-retinoate + H2O + NADP+ | endoplasmic reticulum | 1.14.-.- | CYP26A1 | -
MAR06703 | 4-hydroxy-all-trans-retinoate + H+ + NADPH + O2 => 4-oxo-all-trans-retinoate + 2 H2O + NADP+ | endoplasmic reticulum | 1.14.-.- | CYP26B1 | -
MAR08713 | retinoate + UDP-glucuronate => retinoyl-glucuronide + UDP | endoplasmic reticulum | 2.4.1.17 | UGT1A1 or UGT1A8 or UGT1A10 | -
MAR06649 | H+ + NADPH + O2 + retinal => 4-OH-retinal + H2O + NADP+ | endoplasmic reticulum | 1.14.14.1 | CYP1A2 | 9647871
MAR06650 | retinal => 9-cis-retinal | endoplasmic reticulum | - | RBP2 or RBP1 | 9647871
MAR06652 | 9-cis-retinal + H2O + NAD+ => 9-cis-retinoate + 2 H+ + NADH | endoplasmic reticulum | 1.2.1.36 | ALDH1A2 or ALDH1A1 | 11007799, 11279029, 10559215 Closed in the default model.
MAR06665 | 9-cis-retinoate + NADPH + O2 => 4-oxo-9-cis-retinoate + H+ + H2O + NADP+ | endoplasmic reticulum | 1.14.-.- | CYP26B1 | 12091498, 10823918
MAR06669 | 4-oxo-9-cis-retinoate + UDP-glucuronate => 4-oxo-9-cis-retinoyl-beta-glucuronide + UDP | endoplasmic reticulum | 2.4.1.17 | UGT2B10 or UGT2A3 or UGT2B28 or UGT3A1 or UGT2B4 or UGT1A6 or UGT3A2 or UGT2B7 or UGT2A1 or UGT2B15 or UGT2B17 or UGT2B11 or UGT1A5 or UGT1A9 or UGT1A1 or UGT1A8 or UGT1A10 or UGT1A3 or UGT1A7 or UGT1A4 | 8295481
MAR06654 | 9-cis-retinal + H+ + NADPH + O2 => 4-OH-9-cis-retinal + H2O + NADP+ | endoplasmic reticulum | 1.14.14.1 | CYP1A2 | 9647871
MAR06656 | 4-OH-9-cis-retinal + H+ + NADPH + O2 => 4-oxo-9-cis-retinal + 2 H2O + NADP+ | endoplasmic reticulum | 1.14.14.1 | CYP1A2 | -
MAR06673 | 13-cis-retinal <=> retinal | endoplasmic reticulum | - | - | 9647871
MAR06633 | NAD+ + retinol => H+ + NADH + retinal | endoplasmic reticulum | 1.1.1.1, 1.1.1.105 | HSD17B6 or RDH5 or ADHFE1 or SDR16C5 or ADH6 or ADH1A or ADH7 or ADH1B or ADH5 or ADH4 or ADH1C | - Closed in the default model.
MAR06636 | H2O + retinyl-ester => H+ + retinol + fatty acid pool | cytosol | 3.1.1.1, 3.1.1.3 | PNPLA4 or LIPE or PNPLA3 or LIPG or AADAC or DAGLA or RBP4 or CES5A or DAGLB or LIPC or CEL or CES3 or CES2 or PNLIP or PNPLA2 or LIPF or PNLIPRP1 or CES1 or PNLIPRP3 or PNLIPRP2 | - Closed in the default model.
MAR06630 | NADP+ + retinol => H+ + NADPH + retinal | cytosol | 1.1.1.300 | RDH11 or DHRS9 or RDH8 or RDH10 or RDH12 or DHRS3 | - Closed in the default model.
MAR06646 | H2O + NAD+ + retinal => 2 H+ + NADH + retinoate | cytosol | 1.2.1.36 | ALDH1A2 or ALDH1A1 | - Closed in the default model.
MAR06657 | H+ + NADPH + O2 + retinoate => 18-hydroxy-all-trans-retinoate + H2O + NADP+ | cytosol | 1.14.14.1 | CYP3A43 or CYP2D6 or CYP3A5 or CYP2C18 or CYP2E1 or CYP2J2 or CYP19A1 or CYP1B1 or CYP2C9 or CYP2C8 or CYP1A1 or CYP1A2 or CYP4B1 or CYP2U1 or CYP3A4 or CYP3A7 or CYP2C19 or CYP2S1 or CYP4F11 or CYP4Z1 or CYP4F12 or CYP4X1 or CYP4F8 or CYP2B6 or CYP2F1 or CYP2A13 or CYP2A7 or CYP2A6 | 12091498, 10823918
MAR06659 | 9-cis-retinoate <=> retinoate | cytosol | - | - | 9647871
MAR06661 | 13-cis-retinoate <=> retinoate | cytosol | - | GSTM1 | 9647871
MAR06700 | H+ + NADPH + O2 + retinoate => 4-hydroxy-all-trans-retinoate + H2O + NADP+ | cytosol | 1.14.-.- | CYP26A1 | -
MAR06702 | 4-hydroxy-all-trans-retinoate + H+ + NADPH + O2 => 4-oxo-all-trans-retinoate + 2 H2O + NADP+ | cytosol | 1.14.-.- | CYP26B1 | -
MAR08698 | 2 H+ + NADPH + retinoate => H2O + NADP+ + retinal | cytosol | - | - | - Closed in the default model.
MAR06648 | H+ + NADPH + O2 + retinal => 4-OH-retinal + H2O + NADP+ | cytosol | 1.14.14.1 | CYP1A2 | 9647871
MAR06651 | retinal => 11-cis-retinal | cytosol | - | RBP2 or RBP1 | - Closed in the default model.
MAR06638 | 11-cis-retinal + H+ + NADH => 11-cis-retinol + NAD+ | cytosol | 1.1.1.105 | HSD17B6 or RDH5 or RDH16 or RLBP1 or DHRS4 or SDR16C5 or DHRS4L2 or RBP3 | - Closed in the default model.
MAR08711 | 11-cis-retinol <=> retinol | cytosol | - | - | -
MAR06631 | NAD+ + retinol => H+ + NADH + retinal | cytosol | 1.1.1.1, 1.1.1.105 | HSD17B6 or RDH5 or ADHFE1 or SDR16C5 or ADH6 or ADH1A or ADH7 or ADH1B or ADH5 or ADH4 or ADH1C | - Closed in the default model.
MAR06690 | APE + H+ + H2O <=> PE-LD pool + retinal | cytosol | - | - | -
MAR06691 | A2PE-H2 + H2O <=> APE + H+ + retinal | cytosol | - | - | -
MAR08702 | 9-cis-retinal <=> retinal | cytosol | - | - | -
MAR06634 | NADPH + O2 + retinol => 4-oxoretinol + H+ + H2O + NADP+ | cytosol | 1.14.-.- | CYP26A1 | -
MAR06641 | H+ + NADPH + O2 + retinol => 4-hydroxyvitamin A1 + H2O + NADP+ | cytosol | 1.14.-.- | CYP26B1 | 9581846
MAR06643 | retinol => 9-cis-retinol | cytosol | - | RBP2 or RBP1 | -
MAR06645 | retinol => 13-cis-retinol | cytosol | - | RBP2 or RBP1 | -
MAR08710 | 13-cis-retinal + H+ + NADH <=> 13-cis-retinol + NAD+ | cytosol | 1.1.1.315 | RDH5 | -
MAR08709 | 11-cis-retinal + H+ + NADPH => 11-cis-retinol + NADP+ | cytosol | 1.1.1.105 | HSD17B6 or RDH5 or RDH16 or RLBP1 or DHRS4 or SDR16C5 or DHRS4L2 or RBP3 | - Closed in the default model.
MAR08700 | H+ + NADPH + O2 + retinoate => 4-hydroxyretinoic acid + H2O + NADP+ | cytosol | - | CYP2J2 or CYP2C9 or CYP2C8 | - Closed in the default model.
MAR06637 | H2O + retinyl-ester => 11-cis-retinol + H+ + fatty acid pool | cytosol | 3.1.1.64 | RPE65 | - Closed in the default model.
MAR06642 | H+ + NADPH + O2 + retinol => 4-hydroxyvitamin A1 + H2O + NADP+ | endoplasmic reticulum | 1.14.-.- | CYP26B1 | 9581846
MAR06644 | 9-cis-retinal + H+ + NADH => 9-cis-retinol + NAD+ | cytosol | 1.1.1.105 | HSD17B6 or RDH5 or RDH16 or RLBP1 or DHRS4 or SDR16C5 or DHRS4L2 or RBP3 | - Closed in the default model.
MAR06653 | 9-cis-retinal + H+ + NADPH + O2 => 4-OH-9-cis-retinal + H2O + NADP+ | cytosol | 1.14.14.1 | CYP1A2 | 9647871
MAR06655 | 4-OH-9-cis-retinal + H+ + NADPH + O2 => 4-oxo-9-cis-retinal + 2 H2O + NADP+ | cytosol | 1.14.14.1 | CYP1A2 | -
MAR06664 | 9-cis-retinoate + NADPH + O2 => 4-oxo-9-cis-retinoate + H+ + H2O + NADP+ | cytosol | 1.14.-.- | CYP26B1 | 12091498, 10823918
MAR06668 | 4-oxo-9-cis-retinoate + UDP-glucuronate <=> 4-oxo-9-cis-retinoyl-beta-glucuronide + UDP | cytosol | 2.4.1.17 | UGT2B10 or UGT2A3 or UGT2B28 or UGT3A1 or UGT2B4 or UGT1A6 or UGT3A2 or UGT2B7 or UGT2A1 or UGT2B15 or UGT2B17 or UGT2B11 or UGT1A5 or UGT1A9 or UGT1A1 or UGT1A8 or UGT1A10 or UGT1A3 or UGT1A7 or UGT1A4 | 8295481
MAR06672 | 13-cis-retinal => retinal | cytosol | - | - | 9647871 Closed in the default model.
MAR06674 | 13-cis-retinal + H2O + NAD+ => 2 H+ + NADH + retinoate | endoplasmic reticulum | 1.2.1.36 | ALDH1A2 or ALDH1A1 | 10559215 Closed in the default model.
MAR06675 | 13-cis-retinal + H2O + NAD+ => 13-cis-retinoate + 2 H+ + NADH | cytosol | 1.2.1.36 | ALDH1A2 or ALDH1A1 | 10559215, 11007799 Closed in the default model.
MAR06679 | 13-cis-retinoate + UDP-glucuronate => 13-cis-retinoyl-glucuronide + UDP | cytosol | 2.4.1.17 | UGT2B10 or UGT2A3 or UGT2B28 or UGT3A1 or UGT2B4 or UGT1A6 or UGT3A2 or UGT2B7 or UGT2A1 or UGT2B15 or UGT2B17 or UGT2B11 or UGT1A5 or UGT1A9 or UGT1A1 or UGT1A8 or UGT1A10 or UGT1A3 or UGT1A7 or UGT1A4 | 10702251
MAR06687 | 13-cis-retinoate + H+ + NADPH + O2 => 5,8-epoxy-13-cis-retinoate + H2O + NADP+ | cytosol | 1.14.-.- | CYP26B1 | 11221542
MAR08699 | 13-cis-retinal + H2O + NADP+ <=> 13-cis-retinoate + 2 H+ + NADPH | cytosol | - | - | -
MAR06676 | 13-cis-retinal + H2O + NAD+ <=> 13-cis-retinoate + 2 H+ + NADH | endoplasmic reticulum | 1.2.1.36 | ALDH1A2 or ALDH1A1 | 10559215, 11007799
MAR06680 | 13-cis-retinoate + UDP-glucuronate => 13-cis-retinoyl-beta-D-glucuronide + UDP | endoplasmic reticulum | 2.4.1.17 | UGT2B10 or UGT2A3 or UGT2B28 or UGT3A1 or UGT2B4 or UGT1A6 or UGT3A2 or UGT2B7 or UGT2A1 or UGT2B15 or UGT2B17 or UGT2B11 or UGT1A5 or UGT1A9 or UGT1A1 or UGT1A8 or UGT1A10 or UGT1A3 or UGT1A7 or UGT1A4 | 10702251
MAR06682 | 13-cis-retinoate + H+ + NADPH + O2 => 4-oxo-13-cis-retinoate + H2O + NADP+ | endoplasmic reticulum | 1.14.-.- | CYP26B1 | 12091498, 10823918
MAR08717 | 13-cis-retinoate + UDP-glucuronate => 13-cis-retinoyl-glucuronide + UDP | endoplasmic reticulum | 2.4.1.17 | UGT1A1 or UGT1A8 or UGT1A10 | - Closed in the default model.
MAR06677 | 13-cis-retinal + H+ + NADPH + O2 => 4-OH-13-cis-retinal + H2O + NADP+ | cytosol | 1.14.-.- | CYP26A1 | 9647871
MAR06678 | 13-cis-retinal + H+ + NADPH + O2 => 4-OH-13-cis-retinal + H2O + NADP+ | endoplasmic reticulum | 1.14.-.- | CYP26A1 | 9647871
MAR06692 | A2PE-H2 + FAD <=> A2PE + FADH2 | cytosol | - | - | -
MAR06693 | A2PE + H2O <=> H+ + N-retinylidene-N-retinylethanolamine + phosphatidate-LD-PE pool | cytosol | - | - | -
MAR08697 | beta-carotene + O2 => 2 retinal | cytosol | 3.1.6.14 | BCO1 | -

Genes: RDH11, DHRS9, RDH8, RDH10, RDH12, DHRS3, HSD17B6, RDH5, ADHFE1, SDR16C5, ADH6, ADH1A, ADH7, ADH1B, ADH5, ADH4, ADH1C, CYP26A1, PNPLA4, LIPE, PNPLA3, LIPG, AADAC, DAGLA, RBP4, CES5A, DAGLB, LIPC, CEL, CES3, CES2, PNLIP, PNPLA2, LIPF, PNLIPRP1, CES1, PNLIPRP3, PNLIPRP2, RPE65, RDH16, RLBP1, DHRS4, DHRS4L2, RBP3, CYP26B1, RBP2, RBP1, ALDH1A2, ALDH1A1, CYP1A2, CYP3A43, CYP2D6, CYP3A5, CYP2C18, CYP2E1, CYP2J2, CYP19A1, CYP1B1, CYP2C9, CYP2C8, CYP1A1, CYP4B1, CYP2U1, CYP3A4, CYP3A7, CYP2C19, CYP2S1, CYP4F11, CYP4Z1, CYP4F12, CYP4X1, CYP4F8, CYP2B6, CYP2F1, CYP2A13, CYP2A7, CYP2A6, GSTM1, UGT2B10, UGT2A3, UGT2B28, UGT3A1, UGT2B4, UGT1A6, UGT3A2, UGT2B7, UGT2A1, UGT2B15, UGT2B17, UGT2B11, UGT1A5, UGT1A9, UGT1A1, UGT1A8, UGT1A10, UGT1A3, UGT1A7, UGT1A4, BCO1

Subsystem: Retinol metabolism